One subsystem of Mus musculus (SchroederLabWSU/ecMMU1868-TPS), a genome-scale metabolic model of Mus musculus: 2837 reactions and 84 genes (part 1 of 19).

1. Formation of 7-Hydroxy-Octanoate
   H+ + NADPH + Oxygen + Octanoate (N-C8:0) + 0.912804 prot_standard → 7-Hydroxy-Octanoate + H2O + NADP+  (cytoplasm)

2. Aldehyde dehydrogenase (pristanal, NAD)
   H2O + NAD+ + Pristanal + 5.12172 prot_B1ATI0 → 2 H+ + NADH + Pristanic Acid  (cytoplasm)
   Genes: Aldh3a2

3. Fatty-acid--CoA ligase
   ATP + CoA + Pristanic Acid + 5.5421 prot_O35488 → AMP + Diphosphate + Pristanoyl Coenzyme A  (cytoplasm)
   Genes: Slc27a2

4. Absorption Or Uptake of 13-Docosenoic Acid into Cells
   ATP [cytoplasm] + CoA [cytoplasm] + 13-Docosenoate [extracellular] + 9.46053 prot_Q3TN26 [cytoplasm] → AMP [cytoplasm] + 13-Docosenoyl Coenzyme A [cytoplasm] + Diphosphate [cytoplasm]
   Genes: Slc27a1

5. Absorption Or Uptake of 13-Docosenoic Acid into Cells
   ATP [cytoplasm] + CoA [cytoplasm] + 13-Docosenoate [extracellular] + 5.5421 prot_O35488 [cytoplasm] → AMP [cytoplasm] + 13-Docosenoyl Coenzyme A [cytoplasm] + Diphosphate [cytoplasm]
   Genes: Slc27a2

6. Absorption Or Uptake of 13-Docosenoic Acid into Cells
   ATP [cytoplasm] + CoA [cytoplasm] + 13-Docosenoate [extracellular] + 8.94403 prot_O88561 [cytoplasm] → AMP [cytoplasm] + 13-Docosenoyl Coenzyme A [cytoplasm] + Diphosphate [cytoplasm]
   Genes: Slc27a3

7. Absorption Or Uptake of 13-Docosenoic Acid into Cells
   ATP [cytoplasm] + CoA [cytoplasm] + 13-Docosenoate [extracellular] + 0.43945 prot_Q91VE0 [cytoplasm] → AMP [cytoplasm] + 13-Docosenoyl Coenzyme A [cytoplasm] + Diphosphate [cytoplasm]
   Genes: Slc27a4

8. Absorption Or Uptake of 13-Docosenoic Acid into Cells
   ATP [cytoplasm] + CoA [cytoplasm] + 13-Docosenoate [extracellular] + 91.7931 prot_Q4LDG0 [cytoplasm] → AMP [cytoplasm] + 13-Docosenoyl Coenzyme A [cytoplasm] + Diphosphate [cytoplasm]
   Genes: Slc27a5

9. Absorption Or Uptake of 13-Docosenoic Acid into Cells
   ATP [cytoplasm] + CoA [cytoplasm] + 13-Docosenoate [extracellular] + 0.357906 prot_E9Q9W4 [cytoplasm] → AMP [cytoplasm] + 13-Docosenoyl Coenzyme A [cytoplasm] + Diphosphate [cytoplasm]
   Genes: Slc27a6

10. Fatty acid  CoA ligase  octadecanoate, EC 6.2.1.3
   ATP + CoA + Octadecanoate (N-C18:0) + 12.2542 prot_D3Z4I4 → AMP + Diphosphate + Stearoyl Coenzyme A (N-C18:0 Coenzyme A)  (cytoplasm)
   Genes: Acsl3

11. Carnitine O-stearoyl transferase
   L-Carnitine + 0.0468729 prot_Q3UIM5 + Stearoyl Coenzyme A (N-C18:0 Coenzyme A) → CoA + O-Octadecanoyl-R-Carnitine  (cytoplasm)
   Genes: Cpt1b

12. Carnitine O-stearoyl transferase (reversible)
   CoA + 0.0468729 prot_Q3UIM5 + O-Octadecanoyl-R-Carnitine → L-Carnitine + Stearoyl Coenzyme A (N-C18:0 Coenzyme A)  (cytoplasm)
   Genes: Cpt1b

13. Carnitine O-palmitoyltransferase
   Adrenoyl Coenzyme A + L-Carnitine + 0.0468729 prot_Q3UIM5 → Ocosatetraenoylcarnitine + CoA  (cytoplasm)
   Genes: Cpt1b

14. Carnitine O-palmitoyltransferase (reversible)
   Ocosatetraenoylcarnitine + CoA + 0.0468729 prot_Q3UIM5 → Adrenoyl Coenzyme A + L-Carnitine  (cytoplasm)
   Genes: Cpt1b

15. Carnitine O-palmitoyltransferase
   Adrenoyl Coenzyme A + L-Carnitine + 0.540558 prot_A0A1D5RLH1 → Ocosatetraenoylcarnitine + CoA  (cytoplasm)
   Genes: Cpt1c

16. Carnitine O-palmitoyltransferase (reversible)
   Ocosatetraenoylcarnitine + CoA + 0.598714 prot_A0A1D5RLH1 → Adrenoyl Coenzyme A + L-Carnitine  (cytoplasm)
   Genes: Cpt1c

17. Carnitine O-palmitoyltransferase
   Adrenoyl Coenzyme A + L-Carnitine + 0.0469575 prot_A8ASF5 → Ocosatetraenoylcarnitine + CoA  (cytoplasm)
   Genes: Cpt1a

18. Carnitine O-palmitoyltransferase (reversible)
   Ocosatetraenoylcarnitine + CoA + 0.0469575 prot_A8ASF5 → Adrenoyl Coenzyme A + L-Carnitine  (cytoplasm)
   Genes: Cpt1a

19. Palmitoyl Coenzyme A Hydrolase
   Adrenoyl Coenzyme A + H2O + 0.0101073 prot_G8DXH6 → Adrenic Acid + CoA + H+  (cytoplasm)
   Genes: Acot7

20. Fatty-acid--CoA ligase
   Adrenic Acid + ATP + CoA + 0.00138183 prot_A0A1B0GRS8 → Adrenoyl Coenzyme A + AMP + Diphosphate  (cytoplasm)
   Genes: Acsl1

21. Palmitoyl Coenzyme A Hydrolase
   Adrenoyl Coenzyme A + H2O + 0.154952 prot_Q6P2K2 → Adrenic Acid + CoA + H+  (cytoplasm)
   Genes: Acot2

22. Palmitoyl Coenzyme A Hydrolase
   Adrenoyl Coenzyme A + H2O + 0.145091 prot_Q91X34 → Adrenic Acid + CoA + H+  (cytoplasm)
   Genes: Baat

23. Palmitoyl Coenzyme A Hydrolase
   Adrenoyl Coenzyme A + H2O + 0.0567167 prot_A0A1Y7VK62 → Adrenic Acid + CoA + H+  (cytoplasm)
   Genes: Acot4

24. Palmitoyl Coenzyme A Hydrolase
   Adrenoyl Coenzyme A + H2O + 0.0973861 prot_A0A1Y7VMZ4 → Adrenic Acid + CoA + H+  (cytoplasm)
   Genes: Acot3

25. Palmitoyl Coenzyme A Hydrolase
   Adrenoyl Coenzyme A + H2O + 0.145987 prot_B2RTE4 → Adrenic Acid + CoA + H+  (cytoplasm)
   Genes: Acot6

26. Carnitine transferase
   Arachidoyl Coenzyme A + L-Carnitine + 0.0468729 prot_Q3UIM5 → Eicosanoylcarnitine + CoA  (cytoplasm)
   Genes: Cpt1b

27. Carnitine transferase (reversible)
   Eicosanoylcarnitine + CoA + 0.0468729 prot_Q3UIM5 → Arachidoyl Coenzyme A + L-Carnitine  (cytoplasm)
   Genes: Cpt1b

28. Carnitine transferase
   Arachidoyl Coenzyme A + L-Carnitine + 0.0469575 prot_A8ASF5 → Eicosanoylcarnitine + CoA  (cytoplasm)
   Genes: Cpt1a

29. Carnitine transferase (reversible)
   Eicosanoylcarnitine + CoA + 0.0469575 prot_A8ASF5 → Arachidoyl Coenzyme A + L-Carnitine  (cytoplasm)
   Genes: Cpt1a

30. Carnitine transferase
   Arachidoyl Coenzyme A + L-Carnitine + 0.540558 prot_A0A1D5RLH1 → Eicosanoylcarnitine + CoA  (cytoplasm)
   Genes: Cpt1c

31. Carnitine transferase (reversible)
   Eicosanoylcarnitine + CoA + 0.598714 prot_A0A1D5RLH1 → Arachidoyl Coenzyme A + L-Carnitine  (cytoplasm)
   Genes: Cpt1c

32. Production of Decanoylcarnitine
   L-Carnitine + Decanoyl Coenzyme A (N-C10:0 Coenzyme A) + 0.0469575 prot_A8ASF5 → Decanoyl Carnitine + CoA  (cytoplasm)
   Genes: Cpt1a

33. Production of Decanoylcarnitine (reversible)
   Decanoyl Carnitine + CoA + 0.0469575 prot_A8ASF5 → L-Carnitine + Decanoyl Coenzyme A (N-C10:0 Coenzyme A)  (cytoplasm)
   Genes: Cpt1a

34. Production of Decanoylcarnitine
   L-Carnitine + Decanoyl Coenzyme A (N-C10:0 Coenzyme A) + 0.0468729 prot_Q3UIM5 → Decanoyl Carnitine + CoA  (cytoplasm)
   Genes: Cpt1b

35. Production of Decanoylcarnitine (reversible)
   Decanoyl Carnitine + CoA + 0.0468729 prot_Q3UIM5 → L-Carnitine + Decanoyl Coenzyme A (N-C10:0 Coenzyme A)  (cytoplasm)
   Genes: Cpt1b

36. Production of Decanoylcarnitine
   L-Carnitine + Decanoyl Coenzyme A (N-C10:0 Coenzyme A) + 0.540558 prot_A0A1D5RLH1 → Decanoyl Carnitine + CoA  (cytoplasm)
   Genes: Cpt1c

37. Production of Decanoylcarnitine (reversible)
   Decanoyl Carnitine + CoA + 0.598714 prot_A0A1D5RLH1 → L-Carnitine + Decanoyl Coenzyme A (N-C10:0 Coenzyme A)  (cytoplasm)
   Genes: Cpt1c

38. Production of Decenoylcarnitine
   Decenoyl Coenzyme A + L-Carnitine + 0.0469575 prot_A8ASF5 → Decenoyl Carnitine + CoA  (cytoplasm)
   Genes: Cpt1a

39. Production of Decenoylcarnitine (reversible)
   Decenoyl Carnitine + CoA + 0.0469575 prot_A8ASF5 → Decenoyl Coenzyme A + L-Carnitine  (cytoplasm)
   Genes: Cpt1a

40. Production of Decenoylcarnitine
   Decenoyl Coenzyme A + L-Carnitine + 0.0468729 prot_Q3UIM5 → Decenoyl Carnitine + CoA  (cytoplasm)
   Genes: Cpt1b

41. Production of Decenoylcarnitine (reversible)
   Decenoyl Carnitine + CoA + 0.0468729 prot_Q3UIM5 → Decenoyl Coenzyme A + L-Carnitine  (cytoplasm)
   Genes: Cpt1b

42. Production of Decenoylcarnitine
   Decenoyl Coenzyme A + L-Carnitine + 0.540558 prot_A0A1D5RLH1 → Decenoyl Carnitine + CoA  (cytoplasm)
   Genes: Cpt1c

43. Production of Decenoylcarnitine (reversible)
   Decenoyl Carnitine + CoA + 0.598714 prot_A0A1D5RLH1 → Decenoyl Coenzyme A + L-Carnitine  (cytoplasm)
   Genes: Cpt1c

44. Production of Decadienoylcarnitine
   L-Carnitine + Decadienoyl Coenzyme A + 0.0469575 prot_A8ASF5 → CoA + Decadienoyl Carnitine  (cytoplasm)
   Genes: Cpt1a

45. Production of Decadienoylcarnitine (reversible)
   CoA + Decadienoyl Carnitine + 0.0469575 prot_A8ASF5 → L-Carnitine + Decadienoyl Coenzyme A  (cytoplasm)
   Genes: Cpt1a

46. Production of Decadienoylcarnitine
   L-Carnitine + Decadienoyl Coenzyme A + 0.0468729 prot_Q3UIM5 → CoA + Decadienoyl Carnitine  (cytoplasm)
   Genes: Cpt1b

47. Production of Decadienoylcarnitine (reversible)
   CoA + Decadienoyl Carnitine + 0.0468729 prot_Q3UIM5 → L-Carnitine + Decadienoyl Coenzyme A  (cytoplasm)
   Genes: Cpt1b

48. Production of Decadienoylcarnitine
   L-Carnitine + Decadienoyl Coenzyme A + 0.540558 prot_A0A1D5RLH1 → CoA + Decadienoyl Carnitine  (cytoplasm)
   Genes: Cpt1c

49. Production of Decadienoylcarnitine (reversible)
   CoA + Decadienoyl Carnitine + 0.211927 prot_A0A1D5RLH1 → L-Carnitine + Decadienoyl Coenzyme A  (cytoplasm)
   Genes: Cpt1c

50. Production of sebacoylcarnitine
   L-Carnitine + 0.0469575 prot_A8ASF5 + Sebacoyl Coenzyme A → Sebacoyl Carnitine + CoA  (cytoplasm)
   Genes: Cpt1a

51. Transport of sebacoyl carnitine into cytosol (reversible)
   Sebacoyl Carnitine [cytoplasm] + 0.986865 prot_Q7TPW6 [cytoplasm] → Sebacoyl Carnitine [peroxisome]
   Genes: Slc25a20

52. Transport of sebacoyl carnitine into cytosol
   Sebacoyl Carnitine [peroxisome] + 0.986865 prot_Q7TPW6 [cytoplasm] → Sebacoyl Carnitine [cytoplasm]
   Genes: Slc25a20

53. Production of sebacoylcarnitine (reversible)
   Sebacoyl Carnitine + CoA + 0.0469575 prot_A8ASF5 → L-Carnitine + Sebacoyl Coenzyme A  (cytoplasm)
   Genes: Cpt1a

54. Production of sebacoylcarnitine
   L-Carnitine + 0.0468729 prot_Q3UIM5 + Sebacoyl Coenzyme A → Sebacoyl Carnitine + CoA  (cytoplasm)
   Genes: Cpt1b

55. Production of sebacoylcarnitine (reversible)
   Sebacoyl Carnitine + CoA + 0.0468729 prot_Q3UIM5 → L-Carnitine + Sebacoyl Coenzyme A  (cytoplasm)
   Genes: Cpt1b

56. Production of sebacoylcarnitine
   L-Carnitine + 0.540558 prot_A0A1D5RLH1 + Sebacoyl Coenzyme A → Sebacoyl Carnitine + CoA  (cytoplasm)
   Genes: Cpt1c

57. Production of sebacoylcarnitine (reversible)
   Sebacoyl Carnitine + CoA + 0.598714 prot_A0A1D5RLH1 → L-Carnitine + Sebacoyl Coenzyme A  (cytoplasm)
   Genes: Cpt1c

58. Production of 3-OHdecanoylcarnitinec
   (S)-3-Hydroxydecanoyl Coenzyme A + L-Carnitine + 0.0469575 prot_A8ASF5 → 3-Hydroxydecanoylcarnitine + CoA  (cytoplasm)
   Genes: Cpt1a

59. Production of 3-OHdecanoylcarnitinec (reversible)
   3-Hydroxydecanoylcarnitine + CoA + 0.0469575 prot_A8ASF5 → (S)-3-Hydroxydecanoyl Coenzyme A + L-Carnitine  (cytoplasm)
   Genes: Cpt1a

60. Production of 3-OHdecanoylcarnitinec
   (S)-3-Hydroxydecanoyl Coenzyme A + L-Carnitine + 0.0468729 prot_Q3UIM5 → 3-Hydroxydecanoylcarnitine + CoA  (cytoplasm)
   Genes: Cpt1b

61. Production of 3-OHdecanoylcarnitinec (reversible)
   3-Hydroxydecanoylcarnitine + CoA + 0.0468729 prot_Q3UIM5 → (S)-3-Hydroxydecanoyl Coenzyme A + L-Carnitine  (cytoplasm)
   Genes: Cpt1b

62. Production of 3-OHdecanoylcarnitinec
   (S)-3-Hydroxydecanoyl Coenzyme A + L-Carnitine + 0.540558 prot_A0A1D5RLH1 → 3-Hydroxydecanoylcarnitine + CoA  (cytoplasm)
   Genes: Cpt1c

63. Production of 3-OHdecanoylcarnitinec (reversible)
   3-Hydroxydecanoylcarnitine + CoA + 0.526583 prot_A0A1D5RLH1 → (S)-3-Hydroxydecanoyl Coenzyme A + L-Carnitine  (cytoplasm)
   Genes: Cpt1c

64. Transport of (S)-3-Hydroxydecanoyl-CoA from mitochondria into the cytosol (reversible)
   (S)-3-Hydroxydecanoyl Coenzyme A [cytoplasm] + 0.216646 prot_D3Z563 [cytoplasm] → (S)-3-Hydroxydecanoyl Coenzyme A [mitochondrion]
   Genes: Dbi

65. Enoyl-CoA hydratase (C10:0), EC 4.2.1.17, 4.2.1.74
   (S)-3-Hydroxydecanoyl Coenzyme A [mitochondrion] + 0.00154275 prot_Q8BH95 [cytoplasm] + 0.00405221 prot_Q8BMS1 [cytoplasm] + 0.00157104 prot_Q9R0Z4 [cytoplasm] → Trans-Dec-2-Enoyl Coenzyme A [mitochondrion] + H2O [mitochondrion]
   Genes: Hadha and Ehhadh and Echs1

66. Trans-2-enoyl-CoA reductase (NADPH) (C10:0), EC 1.3.1.8
   Trans-Dec-2-Enoyl Coenzyme A [mitochondrion] + H+ [mitochondrion] + NADPH [mitochondrion] + 0.821066 prot_D6RHN4 [cytoplasm] → Decanoyl Coenzyme A (N-C10:0 Coenzyme A) [mitochondrion] + NADP+ [mitochondrion]
   Genes: Pecr

67. Acetyl-CoA C-acyltransferase (C12:0), EC 2.3.1.9
   Acetyl Coenzyme A [mitochondrion] + Decanoyl Coenzyme A (N-C10:0 Coenzyme A) [mitochondrion] + 0.16514 prot_A0A0G2JER1 [cytoplasm] + 1.54188 prot_Q3UKH3 [cytoplasm] → 3-Oxododecanoyl Coenzyme A [mitochondrion] + CoA [mitochondrion]
   Genes: Acaa2 and Hadhb

68. Acetyl-CoA C-acyltransferase (C12:0) (reversible), EC 2.3.1.9
   3-Oxododecanoyl Coenzyme A [mitochondrion] + CoA [mitochondrion] + 0.16432 prot_A0A0G2JER1 [cytoplasm] + 1.53423 prot_Q3UKH3 [cytoplasm] → Acetyl Coenzyme A [mitochondrion] + Decanoyl Coenzyme A (N-C10:0 Coenzyme A) [mitochondrion]
   Genes: Acaa2 and Hadhb

69. Acetyl-CoA C-acyltransferase (C10:0), EC 2.3.1.16, 2.3.1.9
   Acetyl Coenzyme A [mitochondrion] + Octanoyl Coenzyme A (N-C8:0 Coenzyme A) [mitochondrion] + 0.16514 prot_A0A0G2JER1 [cytoplasm] + 1.54188 prot_Q3UKH3 [cytoplasm] → 3-Oxodecanoyl Coenzyme A [mitochondrion] + CoA [mitochondrion]
   Genes: Acaa2 and Hadhb

70. Acetyl-CoA C-acyltransferase (C10:0) (reversible), EC 2.3.1.16, 2.3.1.9
   3-Oxodecanoyl Coenzyme A [mitochondrion] + CoA [mitochondrion] + 0.16432 prot_A0A0G2JER1 [cytoplasm] + 1.53423 prot_Q3UKH3 [cytoplasm] → Acetyl Coenzyme A [mitochondrion] + Octanoyl Coenzyme A (N-C8:0 Coenzyme A) [mitochondrion]
   Genes: Acaa2 and Hadhb

71. Acetyl-CoA C-acyltransferase (C10:0), EC 2.3.1.16, 2.3.1.9
   Acetyl Coenzyme A [mitochondrion] + Octanoyl Coenzyme A (N-C8:0 Coenzyme A) [mitochondrion] + 0.00138272 prot_A0A0G2JER1 [cytoplasm] + 0.0135787 prot_Q8VCH0 [cytoplasm] → 3-Oxodecanoyl Coenzyme A [mitochondrion] + CoA [mitochondrion]
   Genes: Hadhb and Acaa1b

72. Acetyl-CoA C-acyltransferase (C10:0) (reversible), EC 2.3.1.16, 2.3.1.9
   3-Oxodecanoyl Coenzyme A [mitochondrion] + CoA [mitochondrion] + 0.00138272 prot_A0A0G2JER1 [cytoplasm] + 0.0135787 prot_Q8VCH0 [cytoplasm] → Acetyl Coenzyme A [mitochondrion] + Octanoyl Coenzyme A (N-C8:0 Coenzyme A) [mitochondrion]
   Genes: Hadhb and Acaa1b

73. Acetyl-CoA C-acyltransferase (C12:0), EC 2.3.1.9
   Acetyl Coenzyme A [mitochondrion] + Decanoyl Coenzyme A (N-C10:0 Coenzyme A) [mitochondrion] + 0.00138272 prot_A0A0G2JER1 [cytoplasm] + 0.0135787 prot_Q8VCH0 [cytoplasm] → 3-Oxododecanoyl Coenzyme A [mitochondrion] + CoA [mitochondrion]
   Genes: Hadhb and Acaa1b

74. Acetyl-CoA C-acyltransferase (C12:0) (reversible), EC 2.3.1.9
   3-Oxododecanoyl Coenzyme A [mitochondrion] + CoA [mitochondrion] + 0.00138272 prot_A0A0G2JER1 [cytoplasm] + 0.0135787 prot_Q8VCH0 [cytoplasm] → Acetyl Coenzyme A [mitochondrion] + Decanoyl Coenzyme A (N-C10:0 Coenzyme A) [mitochondrion]
   Genes: Hadhb and Acaa1b

75. Acetyl Coa carboxylase  mitochondrial, EC 6.4.1.2
   Acetyl Coenzyme A [mitochondrion] + ATP [mitochondrion] + Bicarbonate [mitochondrion] + 0.272456 prot_Q8R5C9 [cytoplasm] → ADP [mitochondrion] + H+ [mitochondrion] + Malonyl Coenzyme A [mitochondrion] + Orthophosphate [mitochondrion]
   Genes: Acacb

76. Malonyl-CoA Decarboxylase, mitochondrial, EC 4.1.1.9
   H+ [mitochondrion] + Malonyl Coenzyme A [mitochondrion] + 0.22734 prot_Q9QXE6 [cytoplasm] → Acetyl Coenzyme A [mitochondrion] + CO2 [mitochondrion]
   Genes: Mlycd

77. Carnitine O aceyltransferase  mitochondrial (reversible), EC 2.3.1.7
   Acetyl Coenzyme A [mitochondrion] + L-Carnitine [mitochondrion] + 0.195369 prot_H7BX88 [cytoplasm] → O-Acetylcarnitine [mitochondrion] + CoA [mitochondrion]
   Genes: Crat

78. Carnitine O aceyltransferase  mitochondrial, EC 2.3.1.7
   O-Acetylcarnitine [mitochondrion] + CoA [mitochondrion] + 0.195369 prot_H7BX88 [cytoplasm] → Acetyl Coenzyme A [mitochondrion] + L-Carnitine [mitochondrion]
   Genes: Crat

79. Acetyl Coenzyme A C-Acyltransferase (reversible)
   Cis,Cis-Palmito-7,10-Dienoyl Coenzyme A [mitochondrion] + Acetyl Coenzyme A [mitochondrion] + 1.54188 prot_Q3UKH3 [cytoplasm] → 3-Oxolinoleoyl Coenzyme A [mitochondrion] + CoA [mitochondrion]
   Genes: Acaa2

80. Acetyl Coenzyme A C-Acyltransferase
   3-Oxolinoleoyl Coenzyme A [mitochondrion] + CoA [mitochondrion] + 1.53423 prot_Q3UKH3 [cytoplasm] → Cis,Cis-Palmito-7,10-Dienoyl Coenzyme A [mitochondrion] + Acetyl Coenzyme A [mitochondrion]
   Genes: Acaa2

81. RE1517M
   Cis,Cis-Palmito-7,10-Dienoyl Coenzyme A [mitochondrion] + FAD [mitochondrion] + 71.26 prot_A0A0R4J083 [cytoplasm] → Trans,Cis,Cis-2,7,10-Hexadecatrienoyl Coenzyme A [mitochondrion] + FADH2 [mitochondrion]
   Genes: Acadl

82. RE1517M (reversible)
   Trans,Cis,Cis-2,7,10-Hexadecatrienoyl Coenzyme A [mitochondrion] + FADH2 [mitochondrion] + 71.26 prot_A0A0R4J083 [cytoplasm] → Cis,Cis-Palmito-7,10-Dienoyl Coenzyme A [mitochondrion] + FAD [mitochondrion]
   Genes: Acadl

83. RE1517M
   Cis,Cis-Palmito-7,10-Dienoyl Coenzyme A [mitochondrion] + FAD [mitochondrion] + 5.60607 prot_A2A848 [cytoplasm] → Trans,Cis,Cis-2,7,10-Hexadecatrienoyl Coenzyme A [mitochondrion] + FADH2 [mitochondrion]
   Genes: Acox1

84. RE1517M (reversible)
   Trans,Cis,Cis-2,7,10-Hexadecatrienoyl Coenzyme A [mitochondrion] + FADH2 [mitochondrion] + 5.60607 prot_A2A848 [cytoplasm] → Cis,Cis-Palmito-7,10-Dienoyl Coenzyme A [mitochondrion] + FAD [mitochondrion]
   Genes: Acox1

85. Acetyl Coenzyme A C-Acyltransferase (reversible)
   Cis,Cis-Palmito-7,10-Dienoyl Coenzyme A [mitochondrion] + Acetyl Coenzyme A [mitochondrion] + 0.408081 prot_A0A0G2JER1 [cytoplasm] → 3-Oxolinoleoyl Coenzyme A [mitochondrion] + CoA [mitochondrion]
   Genes: Hadhb

86. Acetyl Coenzyme A C-Acyltransferase
   3-Oxolinoleoyl Coenzyme A [mitochondrion] + CoA [mitochondrion] + 0.673437 prot_A0A0G2JER1 [cytoplasm] → Cis,Cis-Palmito-7,10-Dienoyl Coenzyme A [mitochondrion] + Acetyl Coenzyme A [mitochondrion]
   Genes: Hadhb

87. Acetyl Coenzyme A C-Acyltransferase (reversible)
   Cis,Cis-Palmito-7,10-Dienoyl Coenzyme A [mitochondrion] + Acetyl Coenzyme A [mitochondrion] + 0.00405221 prot_Q8BMS1 [cytoplasm] → 3-Oxolinoleoyl Coenzyme A [mitochondrion] + CoA [mitochondrion]
   Genes: Hadha

88. Acetyl Coenzyme A C-Acyltransferase
   3-Oxolinoleoyl Coenzyme A [mitochondrion] + CoA [mitochondrion] + 0.00405221 prot_Q8BMS1 [cytoplasm] → Cis,Cis-Palmito-7,10-Dienoyl Coenzyme A [mitochondrion] + Acetyl Coenzyme A [mitochondrion]
   Genes: Hadha

89. Acetyl Coenzyme A C-Acyltransferase (reversible)
   Cis,Cis-Myristo-5,8-Dienoyl Coenzyme A [mitochondrion] + Acetyl Coenzyme A [mitochondrion] + 1.54188 prot_Q3UKH3 [cytoplasm] → 3-Oxo-Cis,Cis-7,10-Hexadecadienoyl Coenzyme A [mitochondrion] + CoA [mitochondrion]
   Genes: Acaa2

90. 3-Hydroxyacyl Coenzyme A Dehydrogenase (reversible)
   3-Oxo-Cis,Cis-7,10-Hexadecadienoyl Coenzyme A [mitochondrion] + H+ [mitochondrion] + NADH [mitochondrion] + 0.112645 prot_P51660 [cytoplasm] → (3S)-3-Hydroxy-Cis,Cis-Palmito-7,10-Dienoyl Coenzyme A [mitochondrion] + NAD+ [mitochondrion]
   Genes: Hsd17b4

91. Enoyl Coenzyme A Hydratase (reversible)
   (3S)-3-Hydroxy-Cis,Cis-Palmito-7,10-Dienoyl Coenzyme A [mitochondrion] + 0.00154275 prot_Q8BH95 [cytoplasm] → Trans,Cis,Cis-2,7,10-Hexadecatrienoyl Coenzyme A [mitochondrion] + H2O [mitochondrion]
   Genes: Echs1

92. Enoyl Coenzyme A Hydratase
   Trans,Cis,Cis-2,7,10-Hexadecatrienoyl Coenzyme A [mitochondrion] + H2O [mitochondrion] + 0.00154275 prot_Q8BH95 [cytoplasm] → (3S)-3-Hydroxy-Cis,Cis-Palmito-7,10-Dienoyl Coenzyme A [mitochondrion]
   Genes: Echs1

93. Enoyl Coenzyme A Hydratase (reversible)
   (3S)-3-Hydroxy-Cis,Cis-Palmito-7,10-Dienoyl Coenzyme A [mitochondrion] + 0.00405221 prot_Q8BMS1 [cytoplasm] → Trans,Cis,Cis-2,7,10-Hexadecatrienoyl Coenzyme A [mitochondrion] + H2O [mitochondrion]
   Genes: Hadha

94. Enoyl Coenzyme A Hydratase
   Trans,Cis,Cis-2,7,10-Hexadecatrienoyl Coenzyme A [mitochondrion] + H2O [mitochondrion] + 0.00405221 prot_Q8BMS1 [cytoplasm] → (3S)-3-Hydroxy-Cis,Cis-Palmito-7,10-Dienoyl Coenzyme A [mitochondrion]
   Genes: Hadha

95. Enoyl Coenzyme A Hydratase (reversible)
   (3S)-3-Hydroxy-Cis,Cis-Palmito-7,10-Dienoyl Coenzyme A [mitochondrion] + 0.00157104 prot_Q9R0Z4 [cytoplasm] → Trans,Cis,Cis-2,7,10-Hexadecatrienoyl Coenzyme A [mitochondrion] + H2O [mitochondrion]
   Genes: Ehhadh

96. Enoyl Coenzyme A Hydratase
   Trans,Cis,Cis-2,7,10-Hexadecatrienoyl Coenzyme A [mitochondrion] + H2O [mitochondrion] + 0.00157104 prot_Q9R0Z4 [cytoplasm] → (3S)-3-Hydroxy-Cis,Cis-Palmito-7,10-Dienoyl Coenzyme A [mitochondrion]
   Genes: Ehhadh

97. Enoyl Coenzyme A Hydratase (reversible)
   (3S)-3-Hydroxy-Cis,Cis-Palmito-7,10-Dienoyl Coenzyme A [mitochondrion] + 0.000219595 prot_A0A0G2JER1 [cytoplasm] → Trans,Cis,Cis-2,7,10-Hexadecatrienoyl Coenzyme A [mitochondrion] + H2O [mitochondrion]
   Genes: Hadhb

98. Enoyl Coenzyme A Hydratase
   Trans,Cis,Cis-2,7,10-Hexadecatrienoyl Coenzyme A [mitochondrion] + H2O [mitochondrion] + 0.000219595 prot_A0A0G2JER1 [cytoplasm] → (3S)-3-Hydroxy-Cis,Cis-Palmito-7,10-Dienoyl Coenzyme A [mitochondrion]
   Genes: Hadhb

99. 3-Hydroxyacyl Coenzyme A Dehydrogenase
   (3S)-3-Hydroxy-Cis,Cis-Palmito-7,10-Dienoyl Coenzyme A [mitochondrion] + NAD+ [mitochondrion] + 0.112645 prot_P51660 [cytoplasm] → 3-Oxo-Cis,Cis-7,10-Hexadecadienoyl Coenzyme A [mitochondrion] + H+ [mitochondrion] + NADH [mitochondrion]
   Genes: Hsd17b4

100. 3-Hydroxyacyl Coenzyme A Dehydrogenase (reversible)
   3-Oxo-Cis,Cis-7,10-Hexadecadienoyl Coenzyme A [mitochondrion] + H+ [mitochondrion] + NADH [mitochondrion] + 0.0132407 prot_Q9R0Z4 [cytoplasm] → (3S)-3-Hydroxy-Cis,Cis-Palmito-7,10-Dienoyl Coenzyme A [mitochondrion] + NAD+ [mitochondrion]
   Genes: Ehhadh

101. 3-Hydroxyacyl Coenzyme A Dehydrogenase
   (3S)-3-Hydroxy-Cis,Cis-Palmito-7,10-Dienoyl Coenzyme A [mitochondrion] + NAD+ [mitochondrion] + 0.137958 prot_Q9R0Z4 [cytoplasm] → 3-Oxo-Cis,Cis-7,10-Hexadecadienoyl Coenzyme A [mitochondrion] + H+ [mitochondrion] + NADH [mitochondrion]
   Genes: Ehhadh

102. 3-Hydroxyacyl Coenzyme A Dehydrogenase (reversible)
   3-Oxo-Cis,Cis-7,10-Hexadecadienoyl Coenzyme A [mitochondrion] + H+ [mitochondrion] + NADH [mitochondrion] + 0.00526876 prot_Q61425 [cytoplasm] → (3S)-3-Hydroxy-Cis,Cis-Palmito-7,10-Dienoyl Coenzyme A [mitochondrion] + NAD+ [mitochondrion]
   Genes: Hadh

103. 3-Hydroxyacyl Coenzyme A Dehydrogenase
   (3S)-3-Hydroxy-Cis,Cis-Palmito-7,10-Dienoyl Coenzyme A [mitochondrion] + NAD+ [mitochondrion] + 0.00526876 prot_Q61425 [cytoplasm] → 3-Oxo-Cis,Cis-7,10-Hexadecadienoyl Coenzyme A [mitochondrion] + H+ [mitochondrion] + NADH [mitochondrion]
   Genes: Hadh

104. 3-Hydroxyacyl Coenzyme A Dehydrogenase (reversible)
   3-Oxo-Cis,Cis-7,10-Hexadecadienoyl Coenzyme A [mitochondrion] + H+ [mitochondrion] + NADH [mitochondrion] + 1.87659 prot_A2AFQ2 [cytoplasm] → (3S)-3-Hydroxy-Cis,Cis-Palmito-7,10-Dienoyl Coenzyme A [mitochondrion] + NAD+ [mitochondrion]
   Genes: Hsd17b10

105. 3-Hydroxyacyl Coenzyme A Dehydrogenase
   (3S)-3-Hydroxy-Cis,Cis-Palmito-7,10-Dienoyl Coenzyme A [mitochondrion] + NAD+ [mitochondrion] + 1.87659 prot_A2AFQ2 [cytoplasm] → 3-Oxo-Cis,Cis-7,10-Hexadecadienoyl Coenzyme A [mitochondrion] + H+ [mitochondrion] + NADH [mitochondrion]
   Genes: Hsd17b10

106. Acetyl Coenzyme A C-Acyltransferase
   3-Oxo-Cis,Cis-7,10-Hexadecadienoyl Coenzyme A [mitochondrion] + CoA [mitochondrion] + 1.53423 prot_Q3UKH3 [cytoplasm] → Cis,Cis-Myristo-5,8-Dienoyl Coenzyme A [mitochondrion] + Acetyl Coenzyme A [mitochondrion]
   Genes: Acaa2

107. RE1518M
   Cis,Cis-Myristo-5,8-Dienoyl Coenzyme A [mitochondrion] + FAD [mitochondrion] + 71.26 prot_A0A0R4J083 [cytoplasm] → Trans-2-Cis,Cis-5,8-Tetradecatrienoyl Coenzyme A [mitochondrion] + FADH2 [mitochondrion]
   Genes: Acadl

108. RE1518M (reversible)
   Trans-2-Cis,Cis-5,8-Tetradecatrienoyl Coenzyme A [mitochondrion] + FADH2 [mitochondrion] + 71.26 prot_A0A0R4J083 [cytoplasm] → Cis,Cis-Myristo-5,8-Dienoyl Coenzyme A [mitochondrion] + FAD [mitochondrion]
   Genes: Acadl

109. RE1518M
   Cis,Cis-Myristo-5,8-Dienoyl Coenzyme A [mitochondrion] + FAD [mitochondrion] + 5.60607 prot_A2A848 [cytoplasm] → Trans-2-Cis,Cis-5,8-Tetradecatrienoyl Coenzyme A [mitochondrion] + FADH2 [mitochondrion]
   Genes: Acox1

110. RE1518M (reversible)
   Trans-2-Cis,Cis-5,8-Tetradecatrienoyl Coenzyme A [mitochondrion] + FADH2 [mitochondrion] + 5.60607 prot_A2A848 [cytoplasm] → Cis,Cis-Myristo-5,8-Dienoyl Coenzyme A [mitochondrion] + FAD [mitochondrion]
   Genes: Acox1

111. Acetyl Coenzyme A C-Acyltransferase (reversible)
   Cis,Cis-Myristo-5,8-Dienoyl Coenzyme A [mitochondrion] + Acetyl Coenzyme A [mitochondrion] + 0.408081 prot_A0A0G2JER1 [cytoplasm] → 3-Oxo-Cis,Cis-7,10-Hexadecadienoyl Coenzyme A [mitochondrion] + CoA [mitochondrion]
   Genes: Hadhb

112. Acetyl Coenzyme A C-Acyltransferase
   3-Oxo-Cis,Cis-7,10-Hexadecadienoyl Coenzyme A [mitochondrion] + CoA [mitochondrion] + 0.673437 prot_A0A0G2JER1 [cytoplasm] → Cis,Cis-Myristo-5,8-Dienoyl Coenzyme A [mitochondrion] + Acetyl Coenzyme A [mitochondrion]
   Genes: Hadhb

113. Acetyl Coenzyme A C-Acyltransferase (reversible)
   Cis,Cis-Myristo-5,8-Dienoyl Coenzyme A [mitochondrion] + Acetyl Coenzyme A [mitochondrion] + 0.00405221 prot_Q8BMS1 [cytoplasm] → 3-Oxo-Cis,Cis-7,10-Hexadecadienoyl Coenzyme A [mitochondrion] + CoA [mitochondrion]
   Genes: Hadha

114. Acetyl Coenzyme A C-Acyltransferase
   3-Oxo-Cis,Cis-7,10-Hexadecadienoyl Coenzyme A [mitochondrion] + CoA [mitochondrion] + 0.00405221 prot_Q8BMS1 [cytoplasm] → Cis,Cis-Myristo-5,8-Dienoyl Coenzyme A [mitochondrion] + Acetyl Coenzyme A [mitochondrion]
   Genes: Hadha

115. Acyl Coenzyme A Oxidase
   Cis,Cis-Myristo-5,8-Dienoyl Coenzyme A [mitochondrion] + Oxygen [mitochondrion] + 5.60607 prot_A2A848 [cytoplasm] → Trans-2-Cis,Cis-5,8-Tetradecatrienoyl Coenzyme A [mitochondrion] + Hydrogen Peroxide [mitochondrion]
   Genes: Acox1

116. Enoyl Coenzyme A Hydratase
   Trans-2-Cis,Cis-5,8-Tetradecatrienoyl Coenzyme A [mitochondrion] + H2O [mitochondrion] + 0.00154275 prot_Q8BH95 [cytoplasm] → 3(S)-Hydroxy-5Z,8Z-Tetradecadienoyl Coenzyme A [mitochondrion]
   Genes: Echs1

117. Enoyl Coenzyme A Hydratase (reversible)
   3(S)-Hydroxy-5Z,8Z-Tetradecadienoyl Coenzyme A [mitochondrion] + 0.00154275 prot_Q8BH95 [cytoplasm] → Trans-2-Cis,Cis-5,8-Tetradecatrienoyl Coenzyme A [mitochondrion] + H2O [mitochondrion]
   Genes: Echs1

118. Enoyl Coenzyme A Hydratase
   Trans-2-Cis,Cis-5,8-Tetradecatrienoyl Coenzyme A [mitochondrion] + H2O [mitochondrion] + 0.00405221 prot_Q8BMS1 [cytoplasm] → 3(S)-Hydroxy-5Z,8Z-Tetradecadienoyl Coenzyme A [mitochondrion]
   Genes: Hadha

119. Enoyl Coenzyme A Hydratase (reversible)
   3(S)-Hydroxy-5Z,8Z-Tetradecadienoyl Coenzyme A [mitochondrion] + 0.00405221 prot_Q8BMS1 [cytoplasm] → Trans-2-Cis,Cis-5,8-Tetradecatrienoyl Coenzyme A [mitochondrion] + H2O [mitochondrion]
   Genes: Hadha

120. Enoyl Coenzyme A Hydratase
   Trans-2-Cis,Cis-5,8-Tetradecatrienoyl Coenzyme A [mitochondrion] + H2O [mitochondrion] + 0.00157104 prot_Q9R0Z4 [cytoplasm] → 3(S)-Hydroxy-5Z,8Z-Tetradecadienoyl Coenzyme A [mitochondrion]
   Genes: Ehhadh

121. Enoyl Coenzyme A Hydratase (reversible)
   3(S)-Hydroxy-5Z,8Z-Tetradecadienoyl Coenzyme A [mitochondrion] + 0.00157104 prot_Q9R0Z4 [cytoplasm] → Trans-2-Cis,Cis-5,8-Tetradecatrienoyl Coenzyme A [mitochondrion] + H2O [mitochondrion]
   Genes: Ehhadh

122. Enoyl Coenzyme A Hydratase
   Trans-2-Cis,Cis-5,8-Tetradecatrienoyl Coenzyme A [mitochondrion] + H2O [mitochondrion] + 0.000219595 prot_A0A0G2JER1 [cytoplasm] → 3(S)-Hydroxy-5Z,8Z-Tetradecadienoyl Coenzyme A [mitochondrion]
   Genes: Hadhb

123. Enoyl Coenzyme A Hydratase (reversible)
   3(S)-Hydroxy-5Z,8Z-Tetradecadienoyl Coenzyme A [mitochondrion] + 0.000219595 prot_A0A0G2JER1 [cytoplasm] → Trans-2-Cis,Cis-5,8-Tetradecatrienoyl Coenzyme A [mitochondrion] + H2O [mitochondrion]
   Genes: Hadhb

124. Dodecenoyl Coenzyme A Isomerase
   Trans-2-Cis,Cis-5,8-Tetradecatrienoyl Coenzyme A [mitochondrion] + 0.014322 prot_A0A3Q4EC00 [cytoplasm] → (3E,5Z,8Z)-Tetradecatrienoyl Coenzyme A [mitochondrion]
   Genes: Eci1

125. Dodecenoyl Coenzyme A Isomerase (reversible)
   (3E,5Z,8Z)-Tetradecatrienoyl Coenzyme A [mitochondrion] + 0.014322 prot_A0A3Q4EC00 [cytoplasm] → Trans-2-Cis,Cis-5,8-Tetradecatrienoyl Coenzyme A [mitochondrion]
   Genes: Eci1

126. Dodecenoyl Coenzyme A Isomerase
   Trans-2-Cis,Cis-5,8-Tetradecatrienoyl Coenzyme A [mitochondrion] + 0.0214918 prot_Q3TCD4 [cytoplasm] → (3E,5Z,8Z)-Tetradecatrienoyl Coenzyme A [mitochondrion]
   Genes: Eci2

127. Dodecenoyl Coenzyme A Isomerase (reversible)
   (3E,5Z,8Z)-Tetradecatrienoyl Coenzyme A [mitochondrion] + 0.0214918 prot_Q3TCD4 [cytoplasm] → Trans-2-Cis,Cis-5,8-Tetradecatrienoyl Coenzyme A [mitochondrion]
   Genes: Eci2

128. Dodecenoyl Coenzyme A Isomerase
   Trans-2-Cis,Cis-5,8-Tetradecatrienoyl Coenzyme A [mitochondrion] + 0.0164871 prot_Q9R0Z4 [cytoplasm] → (3E,5Z,8Z)-Tetradecatrienoyl Coenzyme A [mitochondrion]
   Genes: Ehhadh

129. Dodecenoyl Coenzyme A Isomerase (reversible)
   (3E,5Z,8Z)-Tetradecatrienoyl Coenzyme A [mitochondrion] + 0.0164871 prot_Q9R0Z4 [cytoplasm] → Trans-2-Cis,Cis-5,8-Tetradecatrienoyl Coenzyme A [mitochondrion]
   Genes: Ehhadh

130. RE3000M
   (3E,5Z,8Z)-Tetradecatrienoyl Coenzyme A [mitochondrion] + 0.00205169 prot_O35459 [cytoplasm] → Trans-2-Cis,Cis-4,8-Tetradecatrienoyl Coenzyme A [mitochondrion]
   Genes: Ech1

131. RE3000M (reversible)
   Trans-2-Cis,Cis-4,8-Tetradecatrienoyl Coenzyme A [mitochondrion] + 0.00205169 prot_O35459 [cytoplasm] → (3E,5Z,8Z)-Tetradecatrienoyl Coenzyme A [mitochondrion]
   Genes: Ech1

132. 2,4-Dienoyl Coenzyme A Reductase (NADPH)
   Trans-2-Cis,Cis-4,8-Tetradecatrienoyl Coenzyme A [mitochondrion] + H+ [mitochondrion] + NADPH [mitochondrion] + 3.09874 prot_Q4FJK0 [cytoplasm] → Trans-3-Cis-8-Tetradecadienoyl Coenzyme A [mitochondrion] + NADP+ [mitochondrion]
   Genes: Decr1

133. 2,4-Dienoyl Coenzyme A Reductase (NADPH) (reversible)
   Trans-3-Cis-8-Tetradecadienoyl Coenzyme A [mitochondrion] + NADP+ [mitochondrion] + 3.02585 prot_Q4FJK0 [cytoplasm] → Trans-2-Cis,Cis-4,8-Tetradecatrienoyl Coenzyme A [mitochondrion] + H+ [mitochondrion] + NADPH [mitochondrion]
   Genes: Decr1

134. Dodecenoyl Coenzyme A Isomerase (reversible)
   Trans-3-Cis-8-Tetradecadienoyl Coenzyme A [mitochondrion] + 0.014322 prot_A0A3Q4EC00 [cytoplasm] → Trans-2-Cis-8-Tetradecadienoyl Coenzyme A [mitochondrion]
   Genes: Eci1

135. Dodecenoyl Coenzyme A Isomerase
   Trans-2-Cis-8-Tetradecadienoyl Coenzyme A [mitochondrion] + 0.014322 prot_A0A3Q4EC00 [cytoplasm] → Trans-3-Cis-8-Tetradecadienoyl Coenzyme A [mitochondrion]
   Genes: Eci1

136. Dodecenoyl Coenzyme A Isomerase (reversible)
   Trans-3-Cis-8-Tetradecadienoyl Coenzyme A [mitochondrion] + 0.0214918 prot_Q3TCD4 [cytoplasm] → Trans-2-Cis-8-Tetradecadienoyl Coenzyme A [mitochondrion]
   Genes: Eci2

137. Dodecenoyl Coenzyme A Isomerase
   Trans-2-Cis-8-Tetradecadienoyl Coenzyme A [mitochondrion] + 0.0214918 prot_Q3TCD4 [cytoplasm] → Trans-3-Cis-8-Tetradecadienoyl Coenzyme A [mitochondrion]
   Genes: Eci2

138. Dodecenoyl Coenzyme A Isomerase (reversible)
   Trans-3-Cis-8-Tetradecadienoyl Coenzyme A [mitochondrion] + 0.0164871 prot_Q9R0Z4 [cytoplasm] → Trans-2-Cis-8-Tetradecadienoyl Coenzyme A [mitochondrion]
   Genes: Ehhadh

139. Dodecenoyl Coenzyme A Isomerase
   Trans-2-Cis-8-Tetradecadienoyl Coenzyme A [mitochondrion] + 0.0164871 prot_Q9R0Z4 [cytoplasm] → Trans-3-Cis-8-Tetradecadienoyl Coenzyme A [mitochondrion]
   Genes: Ehhadh

140. Enoyl Coenzyme A Hydratase
   Trans-2-Cis-8-Tetradecadienoyl Coenzyme A [mitochondrion] + H2O [mitochondrion] + 0.00154275 prot_Q8BH95 [cytoplasm] → (3S)-3-Hydroxy-Cis-8-Tetradecenoyl Coenzyme A [mitochondrion]
   Genes: Echs1

141. Enoyl Coenzyme A Hydratase (reversible)
   (3S)-3-Hydroxy-Cis-8-Tetradecenoyl Coenzyme A [mitochondrion] + 0.00154275 prot_Q8BH95 [cytoplasm] → Trans-2-Cis-8-Tetradecadienoyl Coenzyme A [mitochondrion] + H2O [mitochondrion]
   Genes: Echs1

142. Enoyl Coenzyme A Hydratase
   Trans-2-Cis-8-Tetradecadienoyl Coenzyme A [mitochondrion] + H2O [mitochondrion] + 0.00405221 prot_Q8BMS1 [cytoplasm] → (3S)-3-Hydroxy-Cis-8-Tetradecenoyl Coenzyme A [mitochondrion]
   Genes: Hadha

143. Enoyl Coenzyme A Hydratase (reversible)
   (3S)-3-Hydroxy-Cis-8-Tetradecenoyl Coenzyme A [mitochondrion] + 0.00405221 prot_Q8BMS1 [cytoplasm] → Trans-2-Cis-8-Tetradecadienoyl Coenzyme A [mitochondrion] + H2O [mitochondrion]
   Genes: Hadha

144. Enoyl Coenzyme A Hydratase
   Trans-2-Cis-8-Tetradecadienoyl Coenzyme A [mitochondrion] + H2O [mitochondrion] + 0.00157104 prot_Q9R0Z4 [cytoplasm] → (3S)-3-Hydroxy-Cis-8-Tetradecenoyl Coenzyme A [mitochondrion]
   Genes: Ehhadh

145. Enoyl Coenzyme A Hydratase (reversible)
   (3S)-3-Hydroxy-Cis-8-Tetradecenoyl Coenzyme A [mitochondrion] + 0.00157104 prot_Q9R0Z4 [cytoplasm] → Trans-2-Cis-8-Tetradecadienoyl Coenzyme A [mitochondrion] + H2O [mitochondrion]
   Genes: Ehhadh

146. Enoyl Coenzyme A Hydratase
   Trans-2-Cis-8-Tetradecadienoyl Coenzyme A [mitochondrion] + H2O [mitochondrion] + 0.000219595 prot_A0A0G2JER1 [cytoplasm] → (3S)-3-Hydroxy-Cis-8-Tetradecenoyl Coenzyme A [mitochondrion]
   Genes: Hadhb

147. Enoyl Coenzyme A Hydratase (reversible)
   (3S)-3-Hydroxy-Cis-8-Tetradecenoyl Coenzyme A [mitochondrion] + 0.000219595 prot_A0A0G2JER1 [cytoplasm] → Trans-2-Cis-8-Tetradecadienoyl Coenzyme A [mitochondrion] + H2O [mitochondrion]
   Genes: Hadhb

148. 3-Hydroxyacyl Coenzyme A Dehydrogenase
   (3S)-3-Hydroxy-Cis-8-Tetradecenoyl Coenzyme A [mitochondrion] + NAD+ [mitochondrion] + 0.112645 prot_P51660 [cytoplasm] → 3-Oxo-Cis-8-Tetradecenoyl Coenzyme A [mitochondrion] + H+ [mitochondrion] + NADH [mitochondrion]
   Genes: Hsd17b4

149. 3-Hydroxyacyl Coenzyme A Dehydrogenase (reversible)
   3-Oxo-Cis-8-Tetradecenoyl Coenzyme A [mitochondrion] + H+ [mitochondrion] + NADH [mitochondrion] + 0.112645 prot_P51660 [cytoplasm] → (3S)-3-Hydroxy-Cis-8-Tetradecenoyl Coenzyme A [mitochondrion] + NAD+ [mitochondrion]
   Genes: Hsd17b4

150. 3-Hydroxyacyl Coenzyme A Dehydrogenase
   (3S)-3-Hydroxy-Cis-8-Tetradecenoyl Coenzyme A [mitochondrion] + NAD+ [mitochondrion] + 0.137958 prot_Q9R0Z4 [cytoplasm] → 3-Oxo-Cis-8-Tetradecenoyl Coenzyme A [mitochondrion] + H+ [mitochondrion] + NADH [mitochondrion]
   Genes: Ehhadh

151. 3-Hydroxyacyl Coenzyme A Dehydrogenase (reversible)
   3-Oxo-Cis-8-Tetradecenoyl Coenzyme A [mitochondrion] + H+ [mitochondrion] + NADH [mitochondrion] + 0.0132407 prot_Q9R0Z4 [cytoplasm] → (3S)-3-Hydroxy-Cis-8-Tetradecenoyl Coenzyme A [mitochondrion] + NAD+ [mitochondrion]
   Genes: Ehhadh

152. 3-Hydroxyacyl Coenzyme A Dehydrogenase
   (3S)-3-Hydroxy-Cis-8-Tetradecenoyl Coenzyme A [mitochondrion] + NAD+ [mitochondrion] + 0.00526876 prot_Q61425 [cytoplasm] → 3-Oxo-Cis-8-Tetradecenoyl Coenzyme A [mitochondrion] + H+ [mitochondrion] + NADH [mitochondrion]
   Genes: Hadh

153. 3-Hydroxyacyl Coenzyme A Dehydrogenase (reversible)
   3-Oxo-Cis-8-Tetradecenoyl Coenzyme A [mitochondrion] + H+ [mitochondrion] + NADH [mitochondrion] + 0.00526876 prot_Q61425 [cytoplasm] → (3S)-3-Hydroxy-Cis-8-Tetradecenoyl Coenzyme A [mitochondrion] + NAD+ [mitochondrion]
   Genes: Hadh

154. 3-Hydroxyacyl Coenzyme A Dehydrogenase
   (3S)-3-Hydroxy-Cis-8-Tetradecenoyl Coenzyme A [mitochondrion] + NAD+ [mitochondrion] + 1.87659 prot_A2AFQ2 [cytoplasm] → 3-Oxo-Cis-8-Tetradecenoyl Coenzyme A [mitochondrion] + H+ [mitochondrion] + NADH [mitochondrion]
   Genes: Hsd17b10

155. 3-Hydroxyacyl Coenzyme A Dehydrogenase (reversible)
   3-Oxo-Cis-8-Tetradecenoyl Coenzyme A [mitochondrion] + H+ [mitochondrion] + NADH [mitochondrion] + 1.87659 prot_A2AFQ2 [cytoplasm] → (3S)-3-Hydroxy-Cis-8-Tetradecenoyl Coenzyme A [mitochondrion] + NAD+ [mitochondrion]
   Genes: Hsd17b10

156. Acetyl Coenzyme A C-Acyltransferase
   3-Oxo-Cis-8-Tetradecenoyl Coenzyme A [mitochondrion] + CoA [mitochondrion] + 1.53423 prot_Q3UKH3 [cytoplasm] → Cis-6-Dodecenoyl Coenzyme A [mitochondrion] + Acetyl Coenzyme A [mitochondrion]
   Genes: Acaa2

157. Acetyl Coenzyme A C-Acyltransferase (reversible)
   Cis-6-Dodecenoyl Coenzyme A [mitochondrion] + Acetyl Coenzyme A [mitochondrion] + 1.54188 prot_Q3UKH3 [cytoplasm] → 3-Oxo-Cis-8-Tetradecenoyl Coenzyme A [mitochondrion] + CoA [mitochondrion]
   Genes: Acaa2

158. Acetyl Coenzyme A C-Acyltransferase
   3-Oxo-Cis-8-Tetradecenoyl Coenzyme A [mitochondrion] + CoA [mitochondrion] + 0.673437 prot_A0A0G2JER1 [cytoplasm] → Cis-6-Dodecenoyl Coenzyme A [mitochondrion] + Acetyl Coenzyme A [mitochondrion]
   Genes: Hadhb

159. Acetyl Coenzyme A C-Acyltransferase (reversible)
   Cis-6-Dodecenoyl Coenzyme A [mitochondrion] + Acetyl Coenzyme A [mitochondrion] + 0.408081 prot_A0A0G2JER1 [cytoplasm] → 3-Oxo-Cis-8-Tetradecenoyl Coenzyme A [mitochondrion] + CoA [mitochondrion]
   Genes: Hadhb

160. Acetyl Coenzyme A C-Acyltransferase
   3-Oxo-Cis-8-Tetradecenoyl Coenzyme A [mitochondrion] + CoA [mitochondrion] + 0.00405221 prot_Q8BMS1 [cytoplasm] → Cis-6-Dodecenoyl Coenzyme A [mitochondrion] + Acetyl Coenzyme A [mitochondrion]
   Genes: Hadha

161. Acetyl Coenzyme A C-Acyltransferase (reversible)
   Cis-6-Dodecenoyl Coenzyme A [mitochondrion] + Acetyl Coenzyme A [mitochondrion] + 0.00405221 prot_Q8BMS1 [cytoplasm] → 3-Oxo-Cis-8-Tetradecenoyl Coenzyme A [mitochondrion] + CoA [mitochondrion]
   Genes: Hadha

162. Acyl Coenzyme A Oxidase
   Cis-6-Dodecenoyl Coenzyme A [mitochondrion] + Oxygen [mitochondrion] + 5.60607 prot_A2A848 [cytoplasm] → Trans,Cis-Lauro-2,6-Dienoyl Coenzyme A [mitochondrion] + Hydrogen Peroxide [mitochondrion]
   Genes: Acox1

Subsystem: Fatty acid oxidation